Carbon fixation pathways in prokaryotes in Borrelia duttonii (strain Ly)
Subsystem of Path2Models BMID000000141593, a genome-scale metabolic model of Borrelia duttonii (strain Ly). It holds 12 reactions and 9 genes.
The model assigns no subsystems; reactions are grouped by the KEGG pathway of their KEGG reaction, so a group may be only a fragment of its pathway. Arrows are two-way because the pipeline did not curate directions.

1. Acetyl-CoA:acetyl-CoA C-acetyltransferase, EC 2.3.1.16, 2.3.1.9
   CoA + acetoacetyl-CoA(4-) <-> 2 acetyl-CoA(4-)  (intracellular)
   Genes: BDU_112

2. acetyl-CoA:phosphate acetyltransferase, EC 2.3.1.8
   CoA + acetyl phosphate(2-) <-> acetyl-CoA(4-) + phosphate  (intracellular)
   Genes: BDU_590 or MetaCyc_GJ78_590_MONOMER

3. pyruvate:ferredoxin 2-oxidoreductase (CoA-acetylating), EC 1.2.7.-, 1.2.7.1
   H(+) + CO(2) + reduced ferredoxin + acetyl-CoA(4-) <-> CoA + oxidized ferredoxin + pyruvate  (intracellular)

4. ATP:pyruvate,water phosphotransferase, EC 2.7.9.2
   H2O + pyruvate + ATP <-> 2 H(+) + AMP + phosphoenolpyruvate + phosphate  (intracellular)
   Genes: BDU_347

5. ATP:acetate phosphotransferase, EC 2.7.2.1, 2.7.2.15
   acetyl phosphate(2-) + ADP <-> acetate + ATP  (intracellular)
   Genes: BDU_626 or MetaCyc_GJ78_626_MONOMER

6. 5,10-methylenetetrahydrofolate:NADP+ oxidoreductase, EC 1.5.1.5
   (6R)-5,10-methylenetetrahydrofolate + NADP(+) <-> (6R)-5,10-methenyltetrahydrofolate + NADPH  (intracellular)
   Genes: BDU_31 or MetaCyc_GJ78_31_MONOMER

7. 5,10-Methenyltetrahydrofolate 5-hydrolase (decyclizing), EC 3.5.4.9, 6.3.4.3
   H2O + (6R)-5,10-methenyltetrahydrofolate <-> H(+) + 10-formyltetrahydrofolate(2-)  (intracellular)
   Genes: BDU_31 or MetaCyc_GJ78_31_MONOMER

8. Formate:tetrahydrofolate ligase (ADP-forming), EC 3.5.4.9, 6.3.4.3
   ATP + formate + (6S)-5,6,7,8-tetrahydrofolate <-> 10-formyltetrahydrofolate(2-) + ADP + phosphate  (intracellular)

9. (S)-malate:NAD+ oxidoreductase, EC 1.1.1.299, 1.1.1.37, 1.1.1.38
   H(+) + NADH(2-) + oxaloacetate <-> NAD(+) + (S)-malate  (intracellular)
   Genes: MetaCyc_GJ78_90_MONOMER

10. (S)-malate hydro-lyase (fumarate-forming), EC 4.2.1.2
   H2O + fumarate(2-) <-> (S)-malate  (intracellular)

11. 5-methyltetrahydrofolate:NAD+ oxidoreductase, EC 1.5.1.20
   H(+) + NADH(2-) + (6R)-5,10-methylenetetrahydrofolate <-> 5-methyltetrahydrofolate(2-) + NAD(+)  (intracellular)

12. citrate hydro-lyase (cis-aconitate-forming), EC 4.2.1.3, 4.2.1.4
   H2O + cis-aconitate(3-) <-> citrate  (intracellular)